One subsystem of SRR9219907.asm1 (Gibbons-Lab/2021_microbiome_course_data), a genome-scale metabolic model of an organism or community that the file does not name: 10 reactions and 1 gene.
The model file names no subsystems; reactions are grouped by the subsystem or pathway that their identifiers have in BiGG, VMH, KEGG or MetaCyc, so a group may be only a fragment of its pathway.

reaction | equation | compartment | EC | gene rule | PMID
Toluene monooxygenase  pWW0 | H+ + NADH + O2 + P-methyltoluene => 4-methylbenzyl alcohol + H2O + NAD+ | cytosol | 1.14.13.- | - | -
Benzyl alcohol dehydrogenase | 4-methylbenzyl alcohol + NAD+ => P-methylbenzaldehyde + H+ + NADH | cytosol | 1.1.1.21, 1.1.1.90 | - | -
Benzaldehyde dehydrogenase | P-methylbenzaldehyde + H2O + NAD+ => 2 H+ + NADH + P-toluate | cytosol | 1.2.1.28, 1.2.1.3, 1.2.1.7 | - | -
Benzoate 1 2 dioxygenase | H+ + NADH + O2 + P-toluate => Cis-1,2-Dihydroxy-4-methylcyclohexa-3,5-diene-1-carboxylate + NAD+ | cytosol | 1.14.12.-, 1.14.12.10 | - | -
1 2 dihydrodihydroxybenzoate dehydrogenase | Cis-1,2-Dihydroxy-4-methylcyclohexa-3,5-diene-1-carboxylate + NAD+ => 4-Methylcatechol + CO2 + NADH | cytosol | 1.3.1.67 | - | -
Catechol 2 3 dioxygenase | 4-Methylcatechol + O2 => H+ + 2-Hydroxy-5-methyl-cis,cis-muconic semialdehyde | cytosol | 1.13.11.2 | - | -
2 hydroxymuconic semi aldehyde  p xylene | H2O + 2-Hydroxy-5-methyl-cis,cis-muconic semialdehyde => 2-Hydroxy-cis-hex-2,4-dienoate + Formate + H+ | cytosol | 3.7.1.9 | - | -
2 oxopent 4 enoate hydratase p xylene | 2-Hydroxy-cis-hex-2,4-dienoate + H2O => 4-Hydroxy-2-oxohexanoic acid | cytosol | 4.2.1.132, 4.2.1.80 | - | -
4-hydroxy-2-oxopentanoate aldolase(p-xylene) | 4-Hydroxy-2-oxohexanoic acid => Propanal + Pyruvate | cytosol | 4.1.2.n4, 4.1.3.39, 4.1.3.43 | k141_428_17 | -
Toluene monooxygenase  pWW0 | H+ + NADH + O2 + Toluene => Benzyl alcohol + H2O + NAD+ | cytosol | 1.14.13, 1.14.13. | - | -

Subsystem: Aromatic Compounds Degradation, Toluene Pathway